AGORA2 Bifidobacterium animalis lactis DSM 10140: Reactions with no subsystem
Organism: Bifidobacterium animalis lactis DSM 10140
5 reactions and 10 genes.

1. ATP synthase (four protons for one ATP), EC 3.6.3.14
   ADP [cytosol] + 4 H+ [extracellular space] + phosphate [cytosol] → ATP [cytosol] + H2O [cytosol] + 3 H+ [cytosol]
   Genes: 555970.12.peg.1447 and 555970.12.peg.1445 and 555970.12.peg.1446 and 555970.12.peg.1442 and 555970.12.peg.1443 and 555970.12.peg.1444 and 555970.12.peg.1448 and 555970.12.peg.1441
   MetaNetX MNXR81785

2. cytochrome-c oxidase (2 protons), EC 1.9.3.1
   2 Ferrocytochrome C + 2 H+ + 0.5 O2 → 2 Ferricytochrome c + H2O  (cytosol)
   Genes: 555970.12.peg.671
   MetaNetX MNXR68605

3. cytochrome-c oxidase (H+/e- = 2), EC 1.9.3.1
   2 Ferrocytochrome C [cytosol] + 6 H+ [cytosol] + 0.5 O2 [cytosol] → 2 Ferricytochrome c [cytosol] + H2O [cytosol] + 4 H+ [extracellular space]
   Genes: 555970.12.peg.671
   MetaNetX MNXR80471

4. ferredoxin oxidoreductase, EC 1.18.1.2
   Reduced ferredoxin + NADP+ ⇌ Oxidized ferredoxin + H+ + NADPH  (cytosol)
   Genes: 555970.12.peg.100
   MetaNetX MNXR2293

5. biomass345
   0.0030965 10-Formyltetrahydrofolate + 0.0030965 2-Demethylmenaquinone 8 + 0.0030965 5-Methyltetrahydrofolate + 0.0030965 acyl carrier protein + 0.025011 Peptidoglycan polymer (n subunits) + 0.0030965 Adenosylcobalamin + 0.42793 L-alanine + 0.0030965 S-Adenosyl-L-methionine + 0.2467 L-arginine + 0.20083 L-asparagine + 0.20083 L-aspartate + 40.1102 ATP + 0.0030965 calcium(2+) + 0.0030965 Chloride + 0.010648 cardiolipin (tetraoctadecanoyl, n-C18:0) + 0.010648 cardiolipin (14-methyl-hexadecanoyl, anteiso-C17) + 0.010648 cardiolipin (15-methyl-hexadecanoyl, iso-C17) + 0.0030965 CoA + 0.0030965 Co2+ + 0.084104 CTP + 0.0030965 Cu2+ + 0.076146 L-cysteine + 0.016021 dATP + 0.016021 dCTP + 0.016021 dGTP + DNA replication + 0.016021 dTTP + 0.0030965 FAD + 0.0030965 Fe2+ + 0.0030965 Fe3+ + 0.21909 L-glutamine + 0.21909 L-glutamate + 0.50987 Glycine + 0.001806 glycerol teichoic acid (n=45), linked, unsubstituted + 0.001806 glycerol teichoic acid (n=45), linked, D-ala substituted + 0.001806 glycerol teichoic acid (n=45), linked, glucose substituted + 0.0030965 Reduced glutathione + 0.13541 GTP + 35.5403 H2O + 0.079264 L-histidine + 0.2418 L-isoleucine + 0.0030965 potassium + 0.37539 L-leucine + 0.28544 L-lysine + 0.1278 L-methionine + 0.0030965 magnesium + 0.0030965 Mn2+ + 0.0030965 Menaquinone 8 + 0.0030965 NAD+ + 0.0030965 NADP+ + 0.010648 phosphatidylethanolamine (dioctadecanoyl, n-C18:0) + 0.010648 Phosphatidylethanolamine (14-methyl-hexadecanoyl, anteiso-C17) + 0.010648 Phosphatidylethanolamine (15-methyl-hexadecanoyl, iso-C17) + 0.010648 Phosphatidylglycerol (dioctadecanoyl, n-C18:0) + 0.010648 Phosphatidylglycerol (14-methyl-hexadecanoyl, anteiso-C17) + 0.010648 Phosphatidylglycerol (15-methyl-hexadecanoyl, iso-C17) + 0.15452 L-phenylalanine + 0.0030965 Protoheme + 0.18435 L-proline + Protein biosynthesis + 0.0030965 Putrescine + 0.0030965 Pyridoxal 5-phosphate + 0.0030965 Ubiquinone-8 + 0.0030965 Riboflavin + RNA transcription + 0.17946 L-serine + 0.0030965 Siroheme + 0.0030965 sulfate + 0.0030965 Spermidine + 0.001885 minor teichoic acid (acetylgalactosamine glucose phosphate, n=30) + 0.0030965 5,6,7,8-Tetrahydrofolate + 0.0030965 Thiamine diphosphate + 0.21107 L-threonine + 0.047202 L-tryptophan + 0.12068 L-tyrosine + 0.025011 Undecaprenyl diphosphate + 0.001806 UDP-D-glucuronate + 0.090832 UTP + 0.35223 L-valine + 0.0030965 Zinc → 0.025011 Peptidoglycan polymer (n-1 subunits) + 40 ADP + 0.0030965 apoprotein + Produced biomass + 0.0030965 Cobinamide + 0.0030965 5,6-Dimethylbenzimidazole + 40 H+ + 39.9969 phosphate + 0.4846 Diphosphate  (cytosol)